L-glutamate degradation IX (via 4-aminobutanoate) in an organism or community that the file does not name
Subsystem of B_fragilis_NCTC9343 (cumbof/muODE), a genome-scale metabolic model of an organism or community that the file does not name. It holds 3 reactions and 3 genes.

reaction | equation | compartment | EC | gene rule | PMID
L-glutamate 1-carboxy-lyase (4-aminobutanoate-forming) | H+ + L-Glutamate => CO2 + GABA | cytosol | 4.1.1.15 | NC_003228_3_377 | -
L-aspartate 1-carboxy-lyase (beta-alanine-forming) | H+ + L-Aspartate => CO2 + beta-Alanine | cytosol | 4.1.1.15 | NC_003228_3_377 or NC_003228_3_882 | -
3-Sulfo-L-alanine carboxy-lyase (taurine-forming) | H+ + L-Cysteate => CO2 + Taurine | cytosol | 4.1.1.15 | NC_003228_3_2788 or NC_003228_3_377 | -